Gut microbiome atlas model msp_0364: Histidine metabolism
Organism: Intestinimonas butyriciproducens (metagenomic species pangenome msp_0364)
13 reactions.
The model file names no subsystems; reactions are grouped by the subsystem or pathway that their identifiers have in BiGG, VMH, KEGG or MetaCyc, so a group may be only a fragment of its pathway.

- ATP + PRPP -> PPi + Phosphoribosyl-ATP in the cytosol. 1-(5-Phospho-D-ribosyl)-ATP:pyrophosphate phosphoribosyl-transferase (EC 2.4.2.17), no gene assigned.
- H2O + Phosphoribosyl-ATP -> PPi + Phosphoribosyl-AMP in the cytosol. Phosphoribosyl-ATP pyrophosphohydrolase (EC 3.6.1.31), no gene assigned.
- H2O + Phosphoribosyl-AMP <-> phosphoribosylformiminoaicar-phosphate in the cytosol. 1-(5-phospho-D-ribosyl)-AMP 1,6-hydrolase (EC 3.5.4.19), no gene assigned.
- phosphoribosylformiminoaicar-phosphate <-> phosphoribulosylformimino-AICAR-phosphate in the cytosol. N-(5'-Phospho-D-ribosylformimino)-5-amino-1- (EC 5.3.1.16), no gene assigned.
- L-Glutamine + phosphoribulosylformimino-AICAR-phosphate -> L-Glutamate + H+ + D-erythro-imidazol-glycerol-phosphate + AICAR in the cytosol. Imidazole-glycerol-3-phosphate synthase (EC 2.4.2.-, 4.1.3.-, 4.3.2.10), no gene assigned.
- L-Glutamate + 5-Formiminotetrahydrofolate <-> Tetrahydrofolate + N-Formimino-L-glutamate in the cytosol. 5-Formiminotetrahydrofolate:L-glutamate N-formiminotransferase (EC 2.1.2.5), no gene assigned.
- 2-Oxoglutarate + L-histidinol-phosphate <-> L-Glutamate + imidazole acetol-phosphate in the cytosol. 5-Amino-2-oxopentanoate:2-oxoglutarate aminotransferase (EC 2.6.1.9), no gene assigned.
- D-erythro-imidazol-glycerol-phosphate -> H2O + imidazole acetol-phosphate in the cytosol. D-erythro-1-(Imidazol-4-yl)glycerol 3-phosphate hydro-lyase (EC 4.2.1.19), no gene assigned.
- L-Histidine <-> NH3 + Urocanate in the cytosol. L-Histidine ammonia-lyase (EC 4.3.1.3), no gene assigned.
- H2O + 4-Imidazolone-5-propanoate -> N-Formimino-L-glutamate in the cytosol. 4-imidazolone-5-propanoate amidohydrolase (EC 3.5.2.7), no gene assigned.
- H2O + L-histidinol-phosphate -> Phosphate + H+ + L-Histidinol in the cytosol. L-Histidinol-phosphate phosphohydrolase (EC 3.1.3.15), no gene assigned.
- H2O + NAD + Imidazole acetaldehyde -> NADH + 2 H+ + 4-Imidazoleacetate in the cytosol. Imidazole acetaldehyde:NAD+ oxidoreductase (EC 1.2.1.3), no gene assigned.
- H2O + O2 + 3-Methylhistamine -> NH3 + H2O2 + Methylimidazoleacetaldehyde in the cytosol. N-Methylhistamine:oxygen oxidoreductase (deaminating) (EC 1.4.3.4), no gene assigned.